metaCyc (sthiele/pyasp): dimethylsulfoniopropanoate biosynthesis III (algae)
Organism: an organism or community that the file does not name
3 reactions.
The model file names no subsystems; reactions are grouped by the subsystem or pathway that their identifiers have in BiGG, VMH, KEGG or MetaCyc, so a group may be only a fragment of its pathway.

reaction | equation | compartment | EC | gene rule | PMID
RXN-9753 | 2-oxo-4-methylthiobutanoate: C5H7O3S + a reduced electron acceptor: H2an oxidized electron acceptor ⇌ 2-hydroxy-4-methylthiobutanoate: C5H9O3S + an oxidized electron acceptor: | CCO-CYTOSOL | - | - | -
RXN-9754 | 2-hydroxy-4-methylthiobutanoate: C5H9O3S + a methylated methyl acceptor: CH3R ⇌ dimethylsulfonio-2-hydroxybutyrate: C6H12O3S + a demethylated methyl acceptor: R | CCO-CYTOSOL | - | - | -
RXN-9755 | dimethylsulfonio-2-hydroxybutyrate: C6H12O3S + H2O: H2O ⇌ 4 H+: H + dimethylsulfoniopropionate: C5H10O2S + CO2: CO2 | CCO-CYTOSOL | - | - | -